Limonene and pinene degradation in Mycobacterium intracellulare MOTT-02
Subsystem of Path2Models BMID000000141303, a genome-scale metabolic model of Mycobacterium intracellulare MOTT-02. It holds 8 reactions and 27 genes.
The model assigns no subsystems; reactions are grouped by the KEGG pathway of their KEGG reaction, so a group may be only a fragment of its pathway. Arrows are two-way because the pipeline did not curate directions.

1. limonene 1,2-monooxygenase, EC 1.14.13.107
   H2O + (4R)-limonene 1beta,2beta-epoxide + NAD(+) <=> H(+) + NADH(2-) + dioxygen + (4R)-limonene  (intracellular)
   Genes: OCO_04520 or OCO_26110

2. limonene,NADPH:oxygen oxidoreductase, EC 1.14.13.107
   H2O + (4R)-limonene 1beta,2beta-epoxide + NADP(+) <=> H(+) + dioxygen + NADPH + (4R)-limonene  (intracellular)
   Genes: OCO_04520 or OCO_26110

3. (S)-limonene,NADH:oxygen oxidoreductase, EC 1.14.13.107
   H2O + a (4S)-1,2-epoxymenth-8-ene + NAD(+) <=> H(+) + NADH(2-) + dioxygen + (4S)-limonene  (intracellular)
   Genes: OCO_04520 or OCO_26110

4. (S)-limonene,NADPH:oxygen oxidoreductase, EC 1.14.13.107
   H2O + NADP(+) + a (4S)-1,2-epoxymenth-8-ene <=> H(+) + dioxygen + NADPH + (4S)-limonene  (intracellular)
   Genes: OCO_04520 or OCO_26110

5. limonene-1,2-epoxide hydrolase, EC 3.3.2.8
   H2O + (4R)-limonene 1beta,2beta-epoxide <=> (1S,2S,4R)-limonene-1,2-diol  (intracellular)
   Genes: OCO_25480 or OCO_34600

6. trans-2-Methyl-5-isopropylhexa-2,5-dienoyl-CoA hydro-lyase, EC 4.2.1.17
   3-Hydroxy-2,6-dimethyl-5-methylene-heptanoyl-CoA <=> trans-2-Methyl-5-isopropylhexa-2,5-dienoyl-CoA + H2O  (intracellular)
   Genes: OCO_02510 or OCO_05190 or OCO_05520 or OCO_05770 or OCO_08460 or OCO_08970 or OCO_09560 or OCO_10970 or OCO_10980 or OCO_11930 or OCO_13380 or OCO_17470 or OCO_19410 or OCO_31590 or OCO_34050 or OCO_35170 or OCO_37300 or OCO_38410 or OCO_43890 or OCO_43910 or OCO_44260 or OCO_45890 or OCO_48740

7. cis-2-Methyl-5-isopropylhexa-2,5-dienoyl-CoA hydro-lyase, EC 4.2.1.17
   3-Hydroxy-2,6-dimethyl-5-methylene-heptanoyl-CoA <=> cis-2-Methyl-5-isopropylhexa-2,5-dienoyl-CoA + H2O  (intracellular)
   Genes: OCO_02510 or OCO_05190 or OCO_05520 or OCO_05770 or OCO_08460 or OCO_08970 or OCO_09560 or OCO_10970 or OCO_10980 or OCO_11930 or OCO_13380 or OCO_17470 or OCO_19410 or OCO_31590 or OCO_34050 or OCO_35170 or OCO_37300 or OCO_38410 or OCO_43890 or OCO_43910 or OCO_44260 or OCO_45890 or OCO_48740

8. limonene-1,2-epoxide hydrolase, EC 3.3.2.8
   H2O + a (4S)-1,2-epoxymenth-8-ene <=> (1R,2R,4S)-limonene-1,2-diol  (intracellular)
   Genes: OCO_25480 or OCO_34600